Pentose phosphate pathway in Prevotella nigrescens ATCC 33563
Subsystem of EMBL GEMs Prevotella nigrescens ATCC 33563, a genome-scale metabolic model of Prevotella nigrescens ATCC 33563. It holds 8 reactions and 5 genes.
The model file names no subsystems; reactions are grouped by the subsystem or pathway that their identifiers have in BiGG, VMH, KEGG or MetaCyc, so a group may be only a fragment of its pathway.

reaction | equation | compartment | EC | gene rule | PMID
G6PI: Glucose 6 phosphate isomerase | D-Glucose 6-phosphate <-> Beta D glucose 6 phosphate | cytosol | 5.3.1.9 | WP_004366475.1 | -
RPI: Ribose-5-phosphate isomerase | Alpha-D-Ribose 5-phosphate <-> D-Ribulose 5-phosphate | cytosol | 5.3.1.6 | WP_004366237.1 | -
RPE: Ribulose 5-phosphate 3-epimerase | D-Ribulose 5-phosphate <-> D-Xylulose 5-phosphate | cytosol | 5.1.3.1 | WP_004365732.1 | -
TKT1: Transketolase | Alpha-D-Ribose 5-phosphate + D-Xylulose 5-phosphate <-> Glyceraldehyde 3-phosphate + Sedoheptulose 7-phosphate | cytosol | 2.2.1.1 | WP_004366238.1 | -
TALA: Transaldolase | Glyceraldehyde 3-phosphate + Sedoheptulose 7-phosphate <-> D-Erythrose 4-phosphate + D-Fructose 6-phosphate | cytosol | 2.2.1.2 | - | -
FBA3: Sedoheptulose 1,7-bisphosphate D-glyceraldehyde-3-phosphate-lyase | Sedoheptulose 1,7-bisphosphate <-> Dihydroxyacetone phosphate + D-Erythrose 4-phosphate | cytosol | 4.1.2.13 | - | -
TKT2: Transketolase | D-Erythrose 4-phosphate + D-Xylulose 5-phosphate <-> D-Fructose 6-phosphate + Glyceraldehyde 3-phosphate | cytosol | 2.2.1.1 | WP_004366238.1 | -
PFK_3: Phosphofructokinase (s7p) | ATP + Sedoheptulose 7-phosphate -> ADP + H+ + Sedoheptulose 1,7-bisphosphate | cytosol | 2.7.1.11 | pfkA [WP_004362160_1] | -

Genes: WP_004366475.1, pfkA, WP_004365732.1, WP_004366237.1, WP_004366238.1